partial TCA cycle (obligate autotrophs) in Bifidobacterium adolescentis ATCC 15703
Subsystem of Generated by homology with MetaCyc database (JunGeng/Microbiota-D3), a genome-scale metabolic model of Bifidobacterium adolescentis ATCC 15703. It holds 8 reactions and 9 genes.

1. succinyl-CoA synthetase (ADP-forming);succinate-CoA ligase;Succinyl-CoA ligase;succinyl-CoA ligase (SUCCCOASYN-RXN), EC 6.2.1.5
   ATP + CoA + succinate ⇌ ADP + phosphate + succinyl-CoA  (system)
   Genes: sucC or sucD

2. phosphoenolpyruvate carboxylase (PEPCARBOX-RXN), EC 4.1.1.31
   hydrogencarbonate + phosphoenolpyruvate → oxaloacetate + phosphate  (system)
   Genes: BAD_RS00130

3. citrate synthase (CITSYN-RXN), EC 2.3.3.16, 2.3.3.1
   acetyl-CoA + oxaloacetate + H2O → citrate + CoA + H+  (system)
   Genes: BAD_RS02445

4. citrate hydro-lyase;citrate dehydratase;citrate hydro-lyase (cis-aconitate-forming);aconitase;aconitate hydratase;Cytoplasmic aconitate hydratase (ACONITATEDEHYDR-RXN)
   citrate ⇌ cis-aconitate + H2O  (system)
   Genes: acnA

5. D-threo-isocitrate hydro-lyase (cis-aconitate-forming);aconitate hydratase;aconitase (ACONITATEHYDR-RXN)
   cis-aconitate + H2O ⇌ D-threo-isocitrate  (system)
   Genes: acnA

6. isocitrate dehydrogenase;NADP-dependent isocitrate dehydrogenase;NADP+-dependent isocitrate dehydrogenase (ISOCITDEH-RXN), EC 1.1.1.42
   NADP+ + D-threo-isocitrate ⇌ 2-oxoglutarate + CO2 + NADPH  (system)
   Genes: BAD_RS04140

7. glutamate dehydrogenase 1 (NADP-dependent);glutamate dehydrogenase 2 (NADP-dependent);glutamate dehydrogenase (NADP-dependent);L-glutamate:NADP+ oxidoreductase (deaminating) (GLUTDEHYD-RXN), EC 1.4.1.4
   L-glutamate + NADP+ + H2O ⇌ 2-oxoglutarate + ammonium + NADPH + H+  (system)
   Genes: gdhA

8. aspartate aminotransferase;aspartate transaminase (ASPAMINOTRANS-RXN), EC 2.6.1.1
   2-oxoglutarate + L-aspartate ⇌ L-glutamate + oxaloacetate  (system)
   Genes: BAD_RS01035 or WP_080505114.1

Genes: gdhA, BAD_RS02445, acnA, BAD_RS01035, WP_080505114.1, BAD_RS04140, sucC, sucD, BAD_RS00130